2015_04_09_model (marichards/methanococcus), a genome-scale metabolic model of an organism or community that the file does not name: subsystems with one or two reactions
The model file names no subsystems; reactions are grouped by the subsystem or pathway that their identifiers have in BiGG, VMH, KEGG or MetaCyc, so a group may be only a fragment of its pathway.

- H + 4-Carboxymuconolactone -> 3-oxoadipate-enol-lactone + CO2 in the cytosol. 4-Carboxymuconolactone carboxy-lyase (EC 4.1.1.44), encoded by mmp0807 or mmp0486.
Subsystem: Benzoate degradation

- L-Lysine <-> L-beta-Lysine in the cytosol. L-Lysine 2,3-aminomutase (EC 5.4.3.2), encoded by mmp0861.
- 2-Oxo-6-aminocaproate -> H + H2O + delta1-Piperideine-2-carboxylate in the cytosol. 6-Amino-2-oxohexanoate cyclation, no gene assigned.
Subsystem: Lysine degradation

- H2O + ATP + Selenide <-> 2 H + Phosphate + AMP + Selenophosphate in the cytosol. ATP:selenide, water phosphotransferase (EC 2.7.9.3), encoded by mmp1723.
Subsystem: Selenocompound metabolism

- H2O + GTP -> H + Formate + 7_8-Dihydroneopterin_3'-triphosphate in the cytosol. GTP 7,8-8,9-dihydrolase (EC 3.5.4.16), encoded by mmp0034.
- H + Farnesylfarnesylgeraniol + 1-4-Dihydroxy-2-naphthoate -> CO2 + PPi + 2-Demethylmenaquinol_8 in the cytosol. 1,4-dihydroxy-2-naphthoate octaprenyltransferase (EC 2.5.1.74), no gene assigned.
Subsystem: superpathway of chorismate metabolism

- L-Alanine <-> D-Alanine in the cytosol. L-Alanine racemase (EC 5.1.1.1), encoded by mmp1512.
- ATP + 2 D-Alanine -> H + Phosphate + ADP + Ala-Ala in the cytosol. D-AlanineD-Alanine ligase (ADP-forming) (EC 6.3.2.4), no gene assigned.
Subsystem: D-Alanine metabolism

- NAD + Glycerol <-> H + NADH + D-Glyceraldehyde in the cytosol. Glycerol:NAD+ oxidoreductase (EC 1.1.1.1, 1.1.1.2, 1.1.1.21, 1.1.1.72), encoded by mmp0802.
- ATP + Glycerol -> ADP + Glycerol-3-phosphate in the cytosol. ATP:glycerol 3-phosphotransferase (EC 2.7.1.30), no gene assigned.
Subsystem: Glycerolipid metabolism

- H + CoA + ATP + Acetoacetate -> PPi + AMP + Acetoacetyl-CoA in the cytosol. Acetoacetate:CoA ligase (AMP-forming) (EC 6.2.1.16), encoded by mmp0566.
Subsystem: Butanoate metabolism

- D-fructose-6-phosphate + Glyceraldehyde3-phosphate <-> D-Xylulose5-phosphate + D-Erythrose4-phosphate in the cytosol. D-Fructose 6-phosphate:D-glyceraldehyde-3-phosphate glycolaldehyde (EC 2.2.1.1), encoded by mmp1113 or mmp1115.
Subsystem: Carbon fixation in photosynthetic organisms

- H + CoA + ATP + Octadecanoate (n-C18:0) -> PPi + AMP + Stearyl CoA n C180CoA C39H66N7O17P3S in the cytosol. fatty-acid--CoA ligase (octadecanoate) (EC 6.2.1.3), encoded by mmp0566.
- H + CoA + ATP + Myristic_acid -> PPi + AMP + Myristoyl-CoA in the cytosol. fatty-acid--CoA ligase (tetradecanoate) (EC 6.2.1.3), encoded by mmp0566.
Subsystem: long-chain fatty acid activation

- UTP + Glucose-1-phosphate <-> PPi + UDP-glucose in the cytosol. UTP:alpha-D-glucose-1-phosphate uridylyltransferase (EC 2.7.7.9), encoded by mmp1091.
- H2O + 2 NAD + UDP-glucose <-> 3 H + 2 NADH + UDPglucuronate in the cytosol. UDPglucose:NAD+ oxidoreductase (EC 1.1.1.22), encoded by mmp0706.
Subsystem: Pentose and glucuronate interconversions

- Formate + ATP + GAR -> H + Phosphate + ADP + N-Formyl-GAR in the cytosol. glycinamide ribonucleotide transformylase (EC 2.1.2.-), encoded by mmp0123.
Subsystem: superpathway of purine nucleotides de novo biosynthesis II

- L-Fuculose1-phosphate <-> Glycerone-phosphate + L-Lactaldehyde in the cytosol. L-Fuculose-1-phosphate lactaldehyde-lyase (EC 4.1.2.17), encoded by mmp1187.
- D-mannose-6-phosphate <-> D-Mannose1-phosphate in the cytosol. D-Mannose 6-phosphate 1,6-phosphomutase (EC 5.4.2.8), encoded by mmp1372 or mmp1077.
Subsystem: Fructose and mannose metabolism

- H + CoA + ATP + Palmitate -> PPi + AMP + Palmitoyl-CoA in the cytosol. Palmitate:CoA ligase (AMP-forming) (EC 6.2.1.3), encoded by mmp0566.
- CO2 + CoA + Acetoacetyl-ACP -> H + Acetyl-CoA + Malonyl-acyl-carrierprotein- in the cytosol. beta-ketoacyl-ACP synthase (2) (EC 2.3.1.180), encoded by mmp1211.
Subsystem: Fatty acid biosynthesis

- Acetyl-CoA + H2O + Acetoacetyl-CoA -> H + CoA + HMG-CoA in the cytosol. (S)-3-Hydroxy-3-methylglutaryl-CoA acetoacetyl-CoA-lyase (EC 2.3.3.10, 4.1.3.5), encoded by mmp1211.
Subsystem: Synthesis and degradation of ketone bodies

- UDP-glucose <-> UDP-galactose in the cytosol. UDPglucose 4-epimerase (EC 5.1.3.2), encoded by mmp1090.
Subsystem: Galactose metabolism

- 2-Oxoglutarate + L-Phenylalanine <-> L-Glutamate + Phenylpyruvate in the cytosol. L-Phenylalanine:2-oxoglutarate aminotransferase (EC 2.6.1.1, 2.6.1.9, 2.6.1.5, 2.6.1.57, 2.6.1.58), encoded by mmp1072 or (mmp1216 and mmp1527).
- CoA + NAD + Acetaldehyde <-> H + Acetyl-CoA + NADH in the cytosol. acetaldehyde:NAD+ oxidoreductase (CoA-acetylating) (EC 1.2.1.10), encoded by mmp1423.
Subsystem: Phenylalanine metabolism

- 2-Oxoglutarate + dTDP-4-amino-4_6-dideoxy-D-glucose <-> L-Glutamate + dTDP-4-oxo-6-deoxy-D-glucose in the cytosol. dTDP-4-amino-4,6-dideoxy-D-glucose:2-oxoglutarate aminotransferase (EC 2.6.1.33), encoded by mmp0351.
Subsystem: Polyketide sugar unit biosynthesis

- UDP-N-acetylglucosamine + Undecaprenylphosphate <-> UMP + Undecaprenyl_diphospho_N-acetyl-glucosamine in the cytosol. UDP-N-acetylglucosamine:undecaprenylphosphate N-acetylglucosamine -1-phosphate transferase (EC 2.7.8.33), encoded by mmp1423.
Subsystem: enterobacterial common antigen biosynthesis

- Isopentenyldiphosphate + Farnesyldiphosphate -> PPi + trans_trans_cis-Geranylgeranyl_diphosphate in the cytosol. Farnesyl diphosphate:Isopentenyl diphosphate farnesyl transferase (EC 2.5.1.-), encoded by mmp1345.
Subsystem: rubber biosynthesis

- Fumarate + FADH2 -> Succinate + FAD in the cytosol. Succinate:(acceptor) oxidoreductase (EC 1.3.99.1), encoded by mmp1277 and mmp1067.
Subsystem: Carbon fixation pathways in prokaryotes

- H2O + PPi -> 2 H + 2 Phosphate in the cytosol. Pyrophosphate phosphohydrolase (EC 3.6.1.1), encoded by mmp0219.
Subsystem: (aminomethyl)phosphonate degradation

- CO2 + Aminoacetone <-> H + L-2-Amino-acetoacetate in the cytosol. L-2-amino-3-oxobutanoate decarboxylation (spontaneous), no gene assigned.
Subsystem: aminopropanol phosphate biosynthesis II

- 2-Aminoadipate_6-semialdehyde -> H + H2O + delta1-Piperideine-6-L-carboxylate in the cytosol. 2-Aminoadipate 6-semialdehyde (EC 1.4.1.18), no gene assigned.
Subsystem: Tropane, piperidine and pyridine alkaloid biosynthesis

- 4 H + Sulfite + 3 NADPH -> 3 H2O + 3 NADP + H2S in the cytosol. hydrogen-sulfide:NADP+ oxidoreductase (EC 1.8.1.2, 1.8.2.2), encoded by mmp0078.
Subsystem: Sulfur metabolism

- H + ATP + Octadecanoate (n-C18:0) + ACP -> PPi + AMP + Octadecanoyl-ACP in the cytosol. acyl-[acyl-carrier-protein] synthetase  (n-C18:0) (EC 6.2.1.20), no gene assigned.
Subsystem: heptadecane biosynthesis

- L-Aspartate4-semialdehyde + Pyruvate -> H + 2 H2O + Dihydrodipicolinate in the cytosol. L-Aspartate-4-semialdehyde hydro-lyase (adding pyruvate and (EC 4.2.1.52), encoded by mmp0576.
Subsystem: L-lysine biosynthesis I

- CoA + NAD + 3MOP -> CO2 + NADH + 2-Methylbutyryl-CoA in the cytosol. (S)-3-methyl-2-oxopentanoate:NAD+ 2-oxidoreductase (EC 1.2.1.25), encoded by mmp1259.
Subsystem: L-isoleucine degradation I

- CoA + NAD + 4MOP -> CO2 + NADH + Isovaleryl-CoA in the cytosol. 4-Methyl-2-oxopentanoate:NAD+ oxidoreductase (EC 1.2.1.25), no gene assigned.
Subsystem: L-leucine degradation I

- ADP-L-glycero-D-manno-heptose + kdo2-lipid_a -> ADP + heptosyl-kdo2-lipidA in the cytosol. heptosyltransferase I (LPS core synthesis) (EC 2.4.1.-), no gene assigned.
- ADP-L-glycero-D-manno-heptose + heptosyl-kdo2-lipidA -> ADP + heptosyl-heptosyl-kdo2-lipidA in the cytosol. heptosyltransferase II (LPS core synthesis) (EC 2.4.1.-), no gene assigned.
Subsystem: Lipid A-core biosynthesis (E. coli K-12)

- H + NADH + Glycerone-phosphate -> NAD + Glycerol-3-phosphate in the cytosol. sn-Glycerol-3-phosphate:NAD+ 2-oxidoreductase (EC 1.1.1.8, 1.1.1.94, 1.1.1.261), no gene assigned.
Subsystem: Glycerophospholipid metabolism

- D-Ribulose5-phosphate -> D-Arabinose5-phosphate in the cytosol. D-Arabinose-5-phosphate ketol-isomerase (EC 5.3.1.13), encoded by mmp1016.
Subsystem: superpathway of (Kdo)2-lipid A biosynthesis

- H + L-Aspartate -> CO2 + beta-Alanine in the cytosol. L-Aspartate 1-carboxy-lyase (EC 4.1.1.11, 4.1.1.15), no gene assigned.
- ATP + Pantoate + beta-Alanine -> PPi + AMP + PAN in the cytosol. (R)-Pantoate:beta-alanine ligase (AMP-forming) (EC 6.3.2.1), encoded by mmp0087.
Subsystem: beta-Alanine metabolism

- ADP + Acetylphosphate -> H + Acetate + ATP in the cytosol. ATP:acetate phosphotransferase (EC 2.7.2.1, 2.7.2.15), no gene assigned.
Subsystem: Taurine and hypotaurine metabolism

- Isopentenyldiphosphate + Geranylgeranyl_diphosphate -> PPi + All trans Pentaprenyl diphosphate C25H41O7P2 in the cytosol. GGTT (EC 2.5.1.81), encoded by mmp0045.
Subsystem: ophiobolin F biosynthesis

- 2 Acetyl-CoA -> CoA + Acetoacetyl-CoA in the cytosol. Acetyl-CoA:acetyl-CoA C-acetyltransferase (EC 2.3.1.16, 2.3.1.9), encoded by mmp1212.
Subsystem: Fatty Acid Degradation

- 0.246697 L-Arginine + 0.00309647 CoA + 0.127801 L-Methionine + 35.5403 H2O + 0.427934 L-Alanine + 0.211073 L-Threonine + 0.00309647 NADP + 0.00309647 Mg + 0.00309647 NAD + 0.00309647 Riboflavin + 40.1102 ATP + 0.200831 L-Aspartate + 0.50987 Glycine + 0.285438 L-Lysine + 0.179456 L-Serine + 0.00309647 Siroheme + 0.00309647 Fe2 + 0.0841036 CTP + 0.135407 GTP + 0.00309647 Putrescine + 0.00309647 Spermidine + 0.219088 L-Glutamate + 0.219088 L-Glutamine + 0.0214393 dATP + 0.0761465 L-Cysteine + 0.0214393 TTP + 0.375389 L-Leucine + 0.00309647 K + 0.00309647 S-Adenosyl-L-methionine + Protein_biosynthesis + 0.0908319 UTP + 0.120677 L-Tyrosine + DNA_replication + 0.00309647 Co2 + 0.200831 L-Asparagine + 0.0030965 H4MPT + 0.0030965 CoM + 0.00309647 FAD + 0.0472019 L-Tryptophan + 0.0106076 dCTP + 0.00309647 Pyridoxal_phosphate + 0.184355 L-Proline + 0.00309647 TPP + 0.0030965 HTP + 0.0030965 Methanofuran + RNA_transcription + 0.241799 L-Isoleucine + 0.154519 L-Phenylalanine + 0.0106076 dGTP + 0.0792636 L-Histidine + 0.00309647 Cl- + 0.352233 L-Valine + 0.00309647 2-Demethylmenaquinone_8 + 0.00309647 fe3 + 0.00309647 GSH + 0.00309647 Ca2 + 0.00309647 5-Methyltetrahydrofolate + 0.00309647 Tetrahydrofolate + 0.00309647 Calomide + 0.00309647 ACP + 0.00309647 10-Formyltetrahydrofolate + 0.0030965 Factor_430 -> 40 H + 39.9969 Phosphate + 40 ADP + 0.484612 PPi + 0.00309647 Dimethylbenzimidazole + 0.00309647 apo-ACP + Biomass + 0.00309647 Cobinamide in the cytosol. GramNegativeBiomass auto biomass, no gene assigned.
Subsystem: Exchange

- ADP + (2R,3S,4R,5R)-2,3,4,5,6-pentahydroxyhexanal <-> D-glucose-6-phosphate + AMP in the cytosol. ADP:D-glucose 6-phosphotransferase (EC 2.7.1.147), encoded by mmp1296.
Subsystem: glycolysis V (Pyrococcus)

- H + Formate -> CO2 + H2 in the cytosol. Formate-hydrogen lyase, encoded by mmp1298.
Subsystem: mixed acid fermentation

- H + H2O + L-Glutamate + tetrahydrodipicolinate <-> 2-Oxoglutarate + LL-2_6-Diaminopimelate in the cytosol. LL-2,6-diaminoheptanedioate:2-Oxoglutarate aminotransferase (EC 4.2.1.-), encoded by mmp1527.
Subsystem: Biosynthesis of unsaturated fatty acids

- H + NADPH + 2-Aceto-2-hydroxybutanoate <-> NADP + 2_3-Dihydroxy-3-methylvalerate in the cytosol. ketol-acid reductoisomerase (2-Acetolactate) (EC 1.1.1.86), encoded by mmp0654.
Subsystem: superpathway of branched chain amino acid biosynthesis

- H [cytosol] + Phosphate [cytosol] + ADP [cytosol] + 4 Na [extracellular space] <-> H2O [cytosol] + ATP [cytosol] + 4 Na [cytosol]. ATP synthase:Sodium utilizing (EC 3.6.1.15, 3.6.1.3, 3.6.1.5), encoded by mmp1038 and mmp1039 and mmp1040 and mmp1041 and mmp1042 and mmp1043 and mmp1044 and mmp1045 and mmp1046.
Subsystem: Transport, extracellular

- H + L-Tyrosine -> CO2 + Tyramine in the cytosol. L-Tyrosine carboxylase (EC 4.1.1.25, 4.1.1.28), encoded by mmp0131.
Subsystem: Tyrosine metabolism